Fatty acid synthesis in Salmonella enterica subsp enterica serovar Enteritidis str 642044 4 1
Subsystem of AGORA2 Salmonella enterica subsp enterica serovar Enteritidis str 642044 4 1, a genome-scale metabolic model of Salmonella enterica subsp enterica serovar Enteritidis str 642044 4 1, version 2.01. It holds 132 reactions and 11 genes.

- 10-methyl-trans-undec-2-enoyl-ACP + H+ + NADH -> 10-methyl-undecanoyl-ACP + NAD+ in the cytosol. 10-methyl-trans-undec-2-enoyl-ACPNAD+ oxidoreductase (A-specific) (EC 1.3.1.9), encoded by SEEE4441_RS34620. MetaNetX MNXR27722.
- 10-methyl-undecanoyl-ACP + H+ + Malonyl-[acyl-carrier protein] -> 12-methyl-3-oxo-tridecanoyl-ACP + acyl carrier protein + CO2 in the cytosol. 10-methyl-undecanoyl-ACPmalonyl-[acyl-carrier-protein] C-acyltransferase (decarboxylating) (EC 2.3.1.41), encoded by SEEE4441_RS42295 and SEEE4441_RS42275. MetaNetX MNXR47572.
- 12-methyl-3-oxo-tridecanoyl-ACP + H+ + NADPH <-> 12-methyl-3-hydroxy-tridecanoyl-ACP + NADP+ in the cytosol. 12-methyl-3-oxo-tridecanoyl-ACPNADP+ oxidoreductase (EC 1.1.1.100), encoded by SEEE4441_RS42285. MetaNetX MNXR27700.
- acyl carrier protein + CO2 + H2O + Myristoyl-ACP (n-C14:0ACP) + 2 NADP+ -> Dodecanoyl-ACP (n-C12:0ACP) + 3 H+ + Malonyl-[acyl-carrier protein] + 2 NADPH in the cytosol. Fatty-acyl-ACP synthase (n-C14:0ACP), reversed, no gene assigned. MetaNetX MNXR55397.
- Dodecanoyl-ACP (n-C12:0ACP) + H+ + Malonyl-[acyl-carrier protein] -> 3-Oxotetradecanoyl-[acyl-carrier protein] + acyl carrier protein + CO2 in the cytosol. 3-oxoacyl-[acyl-carrier-protein] synthase (n-C14:0) (EC 2.3.1.41), encoded by (SEEE4441_RS42295 and SEEE4441_RS42275) or SEEE4441_RS26115. MetaNetX MNXR81382.
- 3-Oxotetradecanoyl-[acyl-carrier protein] + H+ + NADPH <-> (R)-3-Hydroxytetradecanoyl-[acyl-carrier protein] + NADP+ in the cytosol. 3-oxoacyl-[acyl-carrier-protein] reductase (n-C14:0) (EC 1.1.1.100), encoded by SEEE4441_RS42285. MetaNetX MNXR68185.
- (R)-3-Hydroxytetradecanoyl-[acyl-carrier protein] -> H2O + trans-Tetradec-2-enoyl-[acyl-carrier protein] in the cytosol. 3-hydroxyacyl-[acyl-carrier-protein] dehydratase (n-C14:0) (EC 4.2.1.59), no gene assigned. MetaNetX MNXR68170.
- H+ + NADH + trans-Tetradec-2-enoyl-[acyl-carrier protein] -> Myristoyl-ACP (n-C14:0ACP) + NAD+ in the cytosol. enoyl-[acyl-carrier-protein] reductase (NADH) (n-C14:0) (EC 1.3.1.9), encoded by SEEE4441_RS34620. MetaNetX MNXR68773.
- H+ + Malonyl-[acyl-carrier protein] + Myristoyl-ACP (n-C14:0ACP) -> 3-Oxohexadecanoyl-[acyl-carrier protein] + acyl carrier protein + CO2 in the cytosol. 3-oxoacyl-[acyl-carrier-protein] synthase (n-C16:0) (EC 2.3.1.41), encoded by (SEEE4441_RS42275 and SEEE4441_RS42295) or SEEE4441_RS26115. MetaNetX MNXR81383.
- 3-Oxohexadecanoyl-[acyl-carrier protein] + H+ + NADPH <-> R-3-hydroxypalmitoyl-[acyl-carrier protein] + NADP+ in the cytosol. 3-oxoacyl-[acyl-carrier-protein] reductase (n-C16:0) (EC 1.1.1.100), encoded by SEEE4441_RS42285. MetaNetX MNXR68186.
- R-3-hydroxypalmitoyl-[acyl-carrier protein] -> H2O + trans-Hexadec-2-enoyl-[acyl-carrier protein] in the cytosol. 3-hydroxyacyl-[acyl-carrier-protein] dehydratase (n-C16:0) (EC 4.2.1.59), no gene assigned. MetaNetX MNXR68172.
- H+ + NADH + trans-Hexadec-2-enoyl-[acyl-carrier protein] -> NAD+ + Palmitoyl-ACP (n-C16:0ACP) in the cytosol. enoyl-[acyl-carrier-protein] reductase (NADH) (n-C16:0) (EC 1.3.1.9), encoded by SEEE4441_RS34620. MetaNetX MNXR74372.
- H+ + Malonyl-[acyl-carrier protein] + Palmitoyl-ACP (n-C16:0ACP) -> 3-Oxooctadecanoyl-[acyl-carrier protein] + acyl carrier protein + CO2 in the cytosol. 3-oxoacyl-[acyl-carrier-protein] synthase (n-C18:0) (EC 2.3.1.41), encoded by SEEE4441_RS42275 and SEEE4441_RS42295. MetaNetX MNXR79893.
- 3-Oxooctadecanoyl-[acyl-carrier protein] + H+ + NADPH <-> (R)-3-Hydroxyoctadecanoyl-[acyl-carrier protein] + NADP+ in the cytosol. 3-oxoacyl-[acyl-carrier-protein] reductase (n-C18:0) (EC 1.1.1.100), encoded by SEEE4441_RS42285. MetaNetX MNXR27735.
- (R)-3-Hydroxyoctadecanoyl-[acyl-carrier protein] -> H2O + trans-octadec-2-enoyl-[acyl-carrier protein] in the cytosol. 3-hydroxyacyl-[acyl-carrier-protein] dehydratase (n-C18:0) (EC 4.2.1.59), no gene assigned. MetaNetX MNXR27736.
- H+ + NADH + trans-octadec-2-enoyl-[acyl-carrier protein] -> NAD+ + Octadecanoyl-ACP (n-C18:0ACP) in the cytosol. enoyl-[acyl-carrier-protein] reductase (NADH) (n-C18:0) (EC 1.3.1.9), encoded by SEEE4441_RS34620. MetaNetX MNXR27738.
- H+ + Malonyl-[acyl-carrier protein] + Octanoyl-ACP (n-C8:0ACP) -> 3-Oxodecanoyl-[acyl-carrier protein] + acyl carrier protein + CO2 in the cytosol. 3-oxoacyl-[acyl-carrier-protein] synthase (n-C10:0) (EC 2.3.1.41), encoded by (SEEE4441_RS42275 and SEEE4441_RS42295) or SEEE4441_RS26115. MetaNetX MNXR81380.
- 3-Oxodecanoyl-[acyl-carrier protein] + H+ + NADPH <-> (R)-3-Hydroxydecanoyl-[acyl-carrier protein] + NADP+ in the cytosol. 3-oxoacyl-[acyl-carrier-protein] reductase (n-C10:0) (EC 1.1.1.100), encoded by SEEE4441_RS42285. MetaNetX MNXR68183.
- (R)-3-Hydroxydecanoyl-[acyl-carrier protein] -> H2O + trans-Dec-2-enoyl-[acyl-carrier protein] in the cytosol. 3-hydroxyacyl-[acyl-carrier-protein] dehydratase (n-C10:0) (EC 4.2.1.59), no gene assigned. MetaNetX MNXR68167.
- H+ + NADH + trans-Dec-2-enoyl-[acyl-carrier protein] -> Decanoyl-ACP (n-C10:0ACP) + NAD+ in the cytosol. enoyl-[acyl-carrier-protein] reductase (NADH) (n-C10:0) (EC 1.3.1.9), encoded by SEEE4441_RS34620. MetaNetX MNXR68768.
- Decanoyl-ACP (n-C10:0ACP) + H+ + Malonyl-[acyl-carrier protein] -> 3-Oxododecanoyl-[acyl-carrier protein] + acyl carrier protein + CO2 in the cytosol. 3-oxoacyl-[acyl-carrier-protein] synthase (n-C12:0) (EC 2.3.1.41), encoded by (SEEE4441_RS42295 and SEEE4441_RS42275) or SEEE4441_RS26115. MetaNetX MNXR81381.
- 3-Oxododecanoyl-[acyl-carrier protein] + H+ + NADPH <-> (R)-3-Hydroxydodecanoyl-[acyl-carrier protein] + NADP+ in the cytosol. 3-oxoacyl-[acyl-carrier-protein] reductase (n-C12:0) (EC 1.1.1.100), encoded by SEEE4441_RS42285. MetaNetX MNXR68184.
- (R)-3-Hydroxydodecanoyl-[acyl-carrier protein] -> H2O + trans-Dodec-2-enoyl-[acyl-carrier protein] in the cytosol. 3-hydroxyacyl-[acyl-carrier-protein] dehydratase (n-C12:0) (EC 4.2.1.59), no gene assigned. MetaNetX MNXR68168.
- H+ + NADH + trans-Dodec-2-enoyl-[acyl-carrier protein] -> Dodecanoyl-ACP (n-C12:0ACP) + NAD+ in the cytosol. enoyl-[acyl-carrier-protein] reductase (NADH) (n-C12:0) (EC 1.3.1.9), encoded by SEEE4441_RS34620. MetaNetX MNXR68770.
- 10-methyl-dodecanoyl-ACP + H+ + Malonyl-[acyl-carrier protein] -> 12-methyl-3-oxo-tetra-decanoyl-ACP + acyl carrier protein + CO2 in the cytosol. 10-methyl-dodecanoyl-ACPmalonyl-[acyl-carrier-protein] C-acyltransferase (decarboxylating) (EC 2.3.1.41), encoded by SEEE4441_RS42275 and SEEE4441_RS42295. MetaNetX MNXR47558.
- 12-methyl-3-oxo-tetra-decanoyl-ACP + H+ + NADPH <-> 12-methyl-3-hydroxy-tetra-decanoyl-ACP + NADP+ in the cytosol. 12-methyl-3-oxo-tetra-decanoyl-ACPNADP+ oxidoreductase (EC 1.1.1.100), encoded by SEEE4441_RS42285. MetaNetX MNXR27650.
- 12-methyl-3-hydroxy-tetra-decanoyl-ACP -> 12-methyl-trans-tetra-dec-2-enoyl-ACP + H2O in the cytosol. 12-methyl-3-hydroxy-tetra-decanoyl-ACP hydro-lyase (EC 4.2.1.59), no gene assigned. MetaNetX MNXR27651.
- 12-methyl-trans-tetra-dec-2-enoyl-ACP + H+ + NADH -> 12-methyl-tetra-decanoyl-ACP + NAD+ in the cytosol. 12-methyl-trans-tetra-dec-2-enoyl-ACPNAD+ oxidoreductase (A-specific) (EC 1.3.1.9), encoded by SEEE4441_RS34620. MetaNetX MNXR27711.
- 12-methyl-tetra-decanoyl-ACP + H+ + Malonyl-[acyl-carrier protein] -> 14-methyl-3-oxo-hexa-decanoyl-ACP + acyl carrier protein + CO2 in the cytosol. 12-methyl-tetra-decanoyl-ACPmalonyl-[acyl-carrier-protein] C-acyltransferase (decarboxylating) (EC 2.3.1.41), encoded by SEEE4441_RS42275 and SEEE4441_RS42295. MetaNetX MNXR47559.
- 14-methyl-3-oxo-hexa-decanoyl-ACP + H+ + NADPH <-> 14-methyl-3-hydroxy-hexa-decanoyl-ACP + NADP+ in the cytosol. 14-methyl-3-oxo-hexa-decanoyl-ACPNADP+ oxidoreductase (EC 1.1.1.100), encoded by SEEE4441_RS42285. MetaNetX MNXR27654.
- 14-methyl-3-hydroxy-hexa-decanoyl-ACP -> 14-methyl-trans-hexa-dec-2-enoyl-ACP + H2O in the cytosol. 14-methyl-3-hydroxy-hexa-decanoyl-ACP hydro-lyase (EC 4.2.1.59), no gene assigned. MetaNetX MNXR27655.
- 14-methyl-trans-hexa-dec-2-enoyl-ACP + H+ + NADH -> 14-methyl-hexa-decanoyl-ACP + NAD+ in the cytosol. 14-methyl-trans-hexa-dec-2-enoyl-ACPNAD+ oxidoreductase (A-specific) (EC 1.3.1.9), encoded by SEEE4441_RS34620. MetaNetX MNXR27712.
- 11-methyl-dodecanoyl-ACP + H+ + Malonyl-[acyl-carrier protein] -> 13-methyl-3-oxo-tetra-decanoyl-ACP + acyl carrier protein + CO2 in the cytosol. 11-methyl-dodecanoyl-ACPmalonyl-[acyl-carrier-protein] C-acyltransferase (decarboxylating) (EC 2.3.1.41), encoded by SEEE4441_RS42275 and SEEE4441_RS42295. MetaNetX MNXR47565.
- 13-methyl-3-oxo-tetra-decanoyl-ACP + H+ + NADPH <-> 13-methyl-3-hydroxy-tetra-decanoyl-ACP + NADP+ in the cytosol. 13-methyl-3-oxo-tetra-decanoyl-ACPNADP+ oxidoreductase (EC 1.1.1.100), encoded by SEEE4441_RS42285. MetaNetX MNXR27675.
- 13-methyl-3-hydroxy-tetra-decanoyl-ACP -> 13-methyl-trans-tetra-dec-2-enoyl-ACP + H2O in the cytosol. 13-methyl-3-hydroxy-tetra-decanoyl-ACP hydro-lyase (EC 4.2.1.59), no gene assigned. MetaNetX MNXR27676.
- 13-methyl-trans-tetra-dec-2-enoyl-ACP + H+ + NADH -> 13-methyl-tetra-decanoyl-ACP + NAD+ in the cytosol. 13-methyl-trans-tetra-dec-2-enoyl-ACPNAD+ oxidoreductase (A-specific) (EC 1.3.1.9), encoded by SEEE4441_RS34620. MetaNetX MNXR27717.
- 13-methyl-tetra-decanoyl-ACP + H+ + Malonyl-[acyl-carrier protein] -> 15-methyl-3-oxo-hexa-decanoyl-ACP + acyl carrier protein + CO2 in the cytosol. 13-methyl-tetra-decanoyl-ACPmalonyl-[acyl-carrier-protein] C-acyltransferase (decarboxylating) (EC 2.3.1.41), encoded by SEEE4441_RS42295 and SEEE4441_RS42275. MetaNetX MNXR47566.
- 15-methyl-3-oxo-hexa-decanoyl-ACP + H+ + NADPH <-> 15-methyl-3-hydroxy-hexa-decanoyl-ACP + NADP+ in the cytosol. 15-methyl-3-oxo-hexa-decanoyl-ACPNADP+ oxidoreductase (EC 1.1.1.100), encoded by SEEE4441_RS42285. MetaNetX MNXR27679.
- 15-methyl-3-hydroxy-hexa-decanoyl-ACP -> 15-methyl-trans-hexa-dec-2-enoyl-ACP + H2O in the cytosol. 15-methyl-3-hydroxy-hexa-decanoyl-ACP hydro-lyase (EC 4.2.1.59), no gene assigned. MetaNetX MNXR27680.
- 15-methyl-trans-hexa-dec-2-enoyl-ACP + H+ + NADH -> 15-methyl-hexa-decanoyl-ACP + NAD+ in the cytosol. 15-methyl-trans-hexa-dec-2-enoyl-ACPNAD+ oxidoreductase (A-specific) (EC 1.3.1.9), encoded by SEEE4441_RS34620. MetaNetX MNXR27718.
- 12-methyl-tridecanoyl-ACP + H+ + Malonyl-[acyl-carrier protein] -> 14-methyl-3-oxo-pentadecanoyl-ACP + acyl carrier protein + CO2 in the cytosol. 12-methyl-tridecanoyl-ACPmalonyl-[acyl-carrier-protein] C-acyltransferase (decarboxylating) (EC 2.3.1.41), encoded by SEEE4441_RS42295 and SEEE4441_RS42275. MetaNetX MNXR47573.
- 14-methyl-3-oxo-pentadecanoyl-ACP + H+ + NADPH <-> 14-methyl-3-hydroxy-pentadecanoyl-ACP + NADP+ in the cytosol. 14-methyl-3-oxo-pentadecanoyl-ACPNADP+ oxidoreductase (EC 1.1.1.100), encoded by SEEE4441_RS42285. MetaNetX MNXR27704.
- 2-methylpropionyl-ACP,isobutyryl-ACP + H+ + Malonyl-[acyl-carrier protein] -> 4-methyl-3-oxo-pentanoyl-ACP + acyl carrier protein + CO2 in the cytosol. 2-methylpropionyl-ACPmalonyl-[acyl-carrier-protein] C-acyltransferase (decarboxylating) (EC 2.3.1.41), encoded by SEEE4441_RS42275 and SEEE4441_RS42295. MetaNetX MNXR47568.
- 4-methyl-3-oxo-pentanoyl-ACP + H+ + NADPH <-> 4-methyl-3-hydroxy-pentanoyl-ACP + NADP+ in the cytosol. 4-methyl-3-oxo-pentanoyl-ACPNADP+ oxidoreductase (EC 1.1.1.100), encoded by SEEE4441_RS42285. MetaNetX MNXR27684.
- 3-methylbutanoyl-ACP,isovaleryl-ACP + H+ + Malonyl-[acyl-carrier protein] -> 5-methyl-3-oxo-hexanoyl-ACP + acyl carrier protein + CO2 in the cytosol. 3-methylbutanoyl-ACPmalonyl-[acyl-carrier-protein] C-acyltransferase (decarboxylating) (EC 2.3.1.41), encoded by SEEE4441_RS42295 and SEEE4441_RS42275. MetaNetX MNXR47561.
- 5-methyl-3-oxo-hexanoyl-ACP + H+ + NADPH <-> 5-methyl-3-hydroxy-hexanoyl-ACP + NADP+ in the cytosol. 5-methyl-3-oxo-hexanoyl-ACPNADP+ oxidoreductase (EC 1.1.1.100), encoded by SEEE4441_RS42285. MetaNetX MNXR27659.
- 5-methyl-3-hydroxy-hexanoyl-ACP -> 5-methyl-trans-hex-2-enoyl-ACP + H2O in the cytosol. 5-methyl-3-hydroxy-hexanoyl-ACP hydro-lyase (EC 4.2.1.59), no gene assigned. MetaNetX MNXR27660.
- 5-methyl-trans-hex-2-enoyl-ACP + H+ + NADH -> 5-methyl-hexanoyl-ACP + NAD+ in the cytosol. 5-methyl-trans-hex-2-enoyl-ACPNAD+ oxidoreductase (A-specific) (EC 1.3.1.9), encoded by SEEE4441_RS34620. MetaNetX MNXR27713.
- 5-methyl-hexanoyl-ACP + H+ + Malonyl-[acyl-carrier protein] -> 7-methyl-3-oxo-octanoyl-ACP + acyl carrier protein + CO2 in the cytosol. 5-methyl-hexanoyl-ACPmalonyl-[acyl-carrier-protein] C-acyltransferase (decarboxylating) (EC 2.3.1.41), encoded by SEEE4441_RS42275 and SEEE4441_RS42295. MetaNetX MNXR47562.
- 7-methyl-3-oxo-octanoyl-ACP + H+ + NADPH <-> 7-methyl-3-hydroxy-octanoyl-ACP + NADP+ in the cytosol. 7-methyl-3-oxo-octanoyl-ACPNADP+ oxidoreductase (EC 1.1.1.100), encoded by SEEE4441_RS42285. MetaNetX MNXR27663.
- 7-methyl-3-hydroxy-octanoyl-ACP -> 7-methyl-trans-oct-2-enoyl-ACP + H2O in the cytosol. 7-methyl-3-hydroxy-octanoyl-ACP hydro-lyase (EC 4.2.1.59), no gene assigned. MetaNetX MNXR27664.
- 7-methyl-trans-oct-2-enoyl-ACP + H+ + NADH -> 7-methyl-octanoyl-ACP + NAD+ in the cytosol. 7-methyl-trans-oct-2-enoyl-ACPNAD+ oxidoreductase (A-specific) (EC 1.3.1.9), encoded by SEEE4441_RS34620. MetaNetX MNXR27714.
- 7-methyl-octanoyl-ACP + H+ + Malonyl-[acyl-carrier protein] -> 9-methyl-3-oxo-decanoyl-ACP + acyl carrier protein + CO2 in the cytosol. 7-methyl-octanoyl-ACPmalonyl-[acyl-carrier-protein] C-acyltransferase (decarboxylating) (EC 2.3.1.41), encoded by SEEE4441_RS42275 and SEEE4441_RS42295. MetaNetX MNXR47563.
- 9-methyl-3-oxo-decanoyl-ACP + H+ + NADPH <-> 9-methyl-3-hydroxy-decanoyl-ACP + NADP+ in the cytosol. 9-methyl-3-oxo-decanoyl-ACPNADP+ oxidoreductase (EC 1.1.1.100), encoded by SEEE4441_RS42285. MetaNetX MNXR27667.
- 9-methyl-3-hydroxy-decanoyl-ACP -> 9-methyl-trans-dec-2-enoyl-ACP + H2O in the cytosol. 9-methyl-3-hydroxy-decanoyl-ACP hydro-lyase (EC 4.2.1.59), no gene assigned. MetaNetX MNXR27668.
- 9-methyl-trans-dec-2-enoyl-ACP + H+ + NADH -> 9-methyl-decanoyl-ACP + NAD+ in the cytosol. 9-methyl-trans-dec-2-enoyl-ACPNAD+ oxidoreductase (A-specific) (EC 1.3.1.9), encoded by SEEE4441_RS34620. MetaNetX MNXR27715.
- 9-methyl-decanoyl-ACP + H+ + Malonyl-[acyl-carrier protein] -> 11-methyl-3-oxo-dodecanoyl-ACP + acyl carrier protein + CO2 in the cytosol. 9-methyl-decanoyl-ACPmalonyl-[acyl-carrier-protein] C-acyltransferase (decarboxylating) (EC 2.3.1.41), encoded by SEEE4441_RS42295 and SEEE4441_RS42275. MetaNetX MNXR47564.
- 11-methyl-3-oxo-dodecanoyl-ACP + H+ + NADPH <-> 11-methyl-3-hydroxy-dodecanoyl-ACP + NADP+ in the cytosol. 11-methyl-3-oxo-dodecanoyl-ACPNADP+ oxidoreductase (EC 1.1.1.100), encoded by SEEE4441_RS42285. MetaNetX MNXR27671.
- 11-methyl-3-hydroxy-dodecanoyl-ACP -> 11-methyl-trans-dodec-2-enoyl-ACP + H2O in the cytosol. 11-methyl-3-hydroxy-dodecanoyl-ACP hydro-lyase (EC 4.2.1.59), no gene assigned. MetaNetX MNXR27672.
- 11-methyl-trans-dodec-2-enoyl-ACP + H+ + NADH -> 11-methyl-dodecanoyl-ACP + NAD+ in the cytosol. 11-methyl-trans-dodec-2-enoyl-ACPNAD+ oxidoreductase (A-specific) (EC 1.3.1.9), encoded by SEEE4441_RS34620. MetaNetX MNXR27716.
- 2-methylbutanoyl-ACP,2-methylbutyryl-ACP + H+ + Malonyl-[acyl-carrier protein] -> 4-methyl-3-oxo-hexanoyl-ACP + acyl carrier protein + CO2 in the cytosol. 4-methyl-3-oxo-hexanoyl-ACPmalonyl-[acyl-carrier-protein] C-acyltransferase (decarboxylating) (EC 2.3.1.41), encoded by SEEE4441_RS42275 and SEEE4441_RS42295. MetaNetX MNXR47554.
- 4-methyl-3-oxo-hexanoyl-ACP + H+ + NADPH <-> 4-methyl-3-hydroxy-hexanoyl-ACP + NADP+ in the cytosol. 4-methyl-3-oxo-hexanoyl-ACPNADP+ oxidoreductase (EC 1.1.1.100), encoded by SEEE4441_RS42285. MetaNetX MNXR27634.
- 4-methyl-3-hydroxy-hexanoyl-ACP -> 4-methyl-trans-hex-2-enoyl-ACP + H2O in the cytosol. 4-methyl-3-hydroxy-hexanoyl-ACP hydro-lyase (EC 4.2.1.59), no gene assigned. MetaNetX MNXR27635.
- 4-methyl-trans-hex-2-enoyl-ACP + H+ + NADH -> 4-methyl-hexanoyl-ACP + NAD+ in the cytosol. 4-methyl-trans-hex-2-enoyl-ACPNAD+ oxidoreductase (A-specific) (EC 1.3.1.9), encoded by SEEE4441_RS34620. MetaNetX MNXR27707.
- 4-methyl-hexanoyl-ACP + H+ + Malonyl-[acyl-carrier protein] -> 6-methyl-3-oxo-octanoyl-ACP + acyl carrier protein + CO2 in the cytosol. 4-methyl-hexanoyl-ACPmalonyl-[acyl-carrier-protein] C-acyltransferase (decarboxylating) (EC 2.3.1.41), encoded by SEEE4441_RS42275 and SEEE4441_RS42295. MetaNetX MNXR47555.
- 6-methyl-3-oxo-octanoyl-ACP + H+ + NADPH <-> 6-methyl-3-hydroxy-octanoyl-ACP + NADP+ in the cytosol. 6-methyl-3-oxo-octanoyl-ACPNADP+ oxidoreductase (EC 1.1.1.100), encoded by SEEE4441_RS42285. MetaNetX MNXR27638.
- 6-methyl-3-hydroxy-octanoyl-ACP -> 6-methyl-trans-oct-2-enoyl-ACP + H2O in the cytosol. 6-methyl-3-hydroxy-octanoyl-ACP hydro-lyase (EC 4.2.1.59), no gene assigned. MetaNetX MNXR27639.
- 6-methyl-trans-oct-2-enoyl-ACP + H+ + NADH -> 6-methyl-octanoyl-ACP + NAD+ in the cytosol. 6-methyl-trans-oct-2-enoyl-ACPNAD+ oxidoreductase (A-specific) (EC 1.3.1.9), encoded by SEEE4441_RS34620. MetaNetX MNXR27708.
- 6-methyl-octanoyl-ACP + H+ + Malonyl-[acyl-carrier protein] -> 8-methyl-3-oxo-decanoyl-ACP + acyl carrier protein + CO2 in the cytosol. 6-methyl-octanoyl-ACPmalonyl-[acyl-carrier-protein] C-acyltransferase (decarboxylating) (EC 2.3.1.41), encoded by SEEE4441_RS42295 and SEEE4441_RS42275. MetaNetX MNXR47556.
- 8-methyl-3-oxo-decanoyl-ACP + H+ + NADPH <-> 8-methyl-3-hydroxy-decanoyl-ACP + NADP+ in the cytosol. 8-methyl-3-oxo-decanoyl-ACPNADP+ oxidoreductase (EC 1.1.1.100), encoded by SEEE4441_RS42285. MetaNetX MNXR27642.
- 8-methyl-3-hydroxy-decanoyl-ACP -> 8-methyl-trans-dec-2-enoyl-ACP + H2O in the cytosol. 8-methyl-3-hydroxy-decanoyl-ACP hydro-lyase (EC 4.2.1.59), no gene assigned. MetaNetX MNXR27643.
- 8-methyl-trans-dec-2-enoyl-ACP + H+ + NADH -> 8-methyl-decanoyl-ACP + NAD+ in the cytosol. 8-methyl-trans-dec-2-enoyl-ACPNAD+ oxidoreductase (A-specific) (EC 1.3.1.9), encoded by SEEE4441_RS34620. MetaNetX MNXR27709.
- 8-methyl-decanoyl-ACP + H+ + Malonyl-[acyl-carrier protein] -> 10-methyl-3-oxo-dodecanoyl-ACP + acyl carrier protein + CO2 in the cytosol. 8-methyl-decanoyl-ACPmalonyl-[acyl-carrier-protein] C-acyltransferase (decarboxylating) (EC 2.3.1.41), encoded by SEEE4441_RS42295 and SEEE4441_RS42275. MetaNetX MNXR47557.
- 10-methyl-3-oxo-dodecanoyl-ACP + H+ + NADPH <-> 10-methyl-3-hydroxy-dodecanoyl-ACP + NADP+ in the cytosol. 10-methyl-3-oxo-dodecanoyl-ACPNADP+ oxidoreductase (EC 1.1.1.100), encoded by SEEE4441_RS42285. MetaNetX MNXR27646.
- 10-methyl-3-hydroxy-dodecanoyl-ACP -> 10-methyl-trans-dodec-2-enoyl-ACP + H2O in the cytosol. 10-methyl-3-hydroxy-dodecanoyl-ACP hydro-lyase (EC 4.2.1.59), no gene assigned. MetaNetX MNXR27647.
- 10-methyl-trans-dodec-2-enoyl-ACP + H+ + NADH -> 10-methyl-dodecanoyl-ACP + NAD+ in the cytosol. 10-methyl-trans-dodec-2-enoyl-ACPNAD+ oxidoreductase (A-specific) (EC 1.3.1.9), encoded by SEEE4441_RS34620. MetaNetX MNXR27710.
- 4-methyl-pentanoyl-ACP + H+ + Malonyl-[acyl-carrier protein] -> 6-methyl-3-oxo-heptanoyl-ACP + acyl carrier protein + CO2 in the cytosol. 4-methyl-pentanoyl-ACPmalonyl-[acyl-carrier-protein] C-acyltransferase (decarboxylating) (EC 2.3.1.41), encoded by SEEE4441_RS42275 and SEEE4441_RS42295. MetaNetX MNXR47569.
- 6-methyl-3-oxo-heptanoyl-ACP + H+ + NADPH <-> 6-methyl-3-hydroxy-heptanoyl-ACP + NADP+ in the cytosol. 6-methyl-3-oxo-heptanoyl-ACPNADP+ oxidoreductase (EC 1.1.1.100), encoded by SEEE4441_RS42285. MetaNetX MNXR27688.
- Butyryl-ACP (n-C4:0ACP) + H+ + Malonyl-[acyl-carrier protein] -> 3-Oxohexanoyl-[acyl-carrier protein] + acyl carrier protein + CO2 in the cytosol. 3-oxoacyl-[acyl-carrier-protein] synthase (n-C6:0) (EC 2.3.1.41), encoded by (SEEE4441_RS42295 and SEEE4441_RS42275) or SEEE4441_RS26115. MetaNetX MNXR81385.
- 3-Oxohexanoyl-[acyl-carrier protein] + H+ + NADPH <-> (R)-3-Hydroxyhexanoyl-[acyl-carrier protein] + NADP+ in the cytosol. 3-oxoacyl-[acyl-carrier-protein] reductase (n-C6:0) (EC 1.1.1.100), encoded by SEEE4441_RS42285. MetaNetX MNXR68190.
- (R)-3-Hydroxyhexanoyl-[acyl-carrier protein] -> H2O + trans-Hex-2-enoyl-[acyl-carrier protein] in the cytosol. 3-hydroxyacyl-[acyl-carrier-protein] dehydratase (n-C6:0) (EC 4.2.1.59), no gene assigned. MetaNetX MNXR68177.
- H+ + NADH + trans-Hex-2-enoyl-[acyl-carrier protein] -> Hexanoyl-ACP (n-C6:0ACP) + NAD+ in the cytosol. enoyl-[acyl-carrier-protein] reductase (NADH) (n-C6:0) (EC 1.3.1.9), encoded by SEEE4441_RS34620. MetaNetX MNXR68780.
- H+ + Hexanoyl-ACP (n-C6:0ACP) + Malonyl-[acyl-carrier protein] -> 3-Oxooctanoyl-[acyl-carrier protein] + acyl carrier protein + CO2 in the cytosol. 3-oxoacyl-[acyl-carrier-protein] synthase (n-C8:0) (EC 2.3.1.41), encoded by (SEEE4441_RS42275 and SEEE4441_RS42295) or SEEE4441_RS26115. MetaNetX MNXR81386.
- 3-Oxooctanoyl-[acyl-carrier protein] + H+ + NADPH <-> (R)-3-Hydroxyoctanoyl-[acyl-carrier protein] + NADP+ in the cytosol. 3-oxoacyl-[acyl-carrier-protein] reductase (n-C8:0) (EC 1.1.1.100), encoded by SEEE4441_RS42285. MetaNetX MNXR68191.
- (R)-3-Hydroxyoctanoyl-[acyl-carrier protein] -> H2O + trans-Oct-2-enoyl-[acyl-carrier protein] in the cytosol. 3-hydroxyacyl-[acyl-carrier-protein] dehydratase (n-C8:0) (EC 4.2.1.59), no gene assigned. MetaNetX MNXR68178.
- H+ + NADH + trans-Oct-2-enoyl-[acyl-carrier protein] -> NAD+ + Octanoyl-ACP (n-C8:0ACP) in the cytosol. enoyl-[acyl-carrier-protein] reductase (NADH) (n-C8:0) (EC 1.3.1.9), encoded by SEEE4441_RS34620. MetaNetX MNXR68782.
- 6-methyl-heptanoyl-ACP + H+ + Malonyl-[acyl-carrier protein] -> 8-methyl-3-oxo-nonanoyl-ACP + acyl carrier protein + CO2 in the cytosol. 6-methyl-heptanoyl-ACPmalonyl-[acyl-carrier-protein] C-acyltransferase (decarboxylating) (EC 2.3.1.41), encoded by SEEE4441_RS42295 and SEEE4441_RS42275. MetaNetX MNXR47570.
- 8-methyl-3-oxo-nonanoyl-ACP + H+ + NADPH <-> 8-methyl-3-hydroxy-nonanoyl-ACP + NADP+ in the cytosol. 8-methyl-3-oxo-nonanoyl-ACPNADP+ oxidoreductase (EC 1.1.1.100), encoded by SEEE4441_RS42285. MetaNetX MNXR27692.
- 8-methyl-nonanoyl-ACP + H+ + Malonyl-[acyl-carrier protein] -> 10-methyl-3-oxo-undecanoyl-ACP + acyl carrier protein + CO2 in the cytosol. 8-methyl-nonanoyl-ACPmalonyl-[acyl-carrier-protein] C-acyltransferase (decarboxylating) (EC 2.3.1.41), encoded by SEEE4441_RS42275 and SEEE4441_RS42295. MetaNetX MNXR47571.
- 10-methyl-3-oxo-undecanoyl-ACP + H+ + NADPH <-> 10-methyl-3-hydroxy-undecanoyl-ACP + NADP+ in the cytosol. 10-methyl-3-oxo-undecanoyl-ACPNADP+ oxidoreductase (EC 1.1.1.100), encoded by SEEE4441_RS42285. MetaNetX MNXR27696.
- Acetyl-ACP + H+ + Malonyl-[acyl-carrier protein] -> acyl carrier protein + Acetoacetyl-ACP + CO2 in the cytosol. beta-ketoacyl-ACP synthase (EC 2.3.1.41), encoded by (SEEE4441_RS42275 and SEEE4441_RS42295) or SEEE4441_RS26115. MetaNetX MNXR83172.
- Acetoacetyl-ACP + H+ + NADPH <-> (3R)-3-Hydroxyacyl-[acyl-carrier protein] + NADP+ in the cytosol. 3-oxoacyl-[acyl-carrier-protein] reductase (n-C4:0) (EC 1.1.1.100), encoded by SEEE4441_RS42285. MetaNetX MNXR74285.
- (3R)-3-Hydroxyacyl-[acyl-carrier protein] -> But-2-enoyl-[acyl-carrier protein] + H2O in the cytosol. 3-hydroxyacyl-[acyl-carrier-protein] dehydratase (n-C4:0) (EC 4.2.1.59), no gene assigned. MetaNetX MNXR71008.
- But-2-enoyl-[acyl-carrier protein] + H+ + NADH -> Butyryl-ACP (n-C4:0ACP) + NAD+ in the cytosol. enoyl-[acyl-carrier-protein] reductase (NADH) (n-C4:0) (EC 1.3.1.9), encoded by SEEE4441_RS34620.
- 12-methyl-trans-tridec-2-enoyl-ACP + H+ + NADH -> 12-methyl-tridecanoyl-ACP + NAD+ in the cytosol. 12-methyl-trans-tridec-2-enoyl-ACPNAD+ oxidoreductase (A-specific) (EC 1.3.1.9), encoded by SEEE4441_RS34620. MetaNetX MNXR27723.
- 14-methyl-trans-pentadec-2-enoyl-ACP + H+ + NADH -> 14-methyl-pentadecanoyl-ACP + NAD+ in the cytosol. 14-methyl-trans-pentadec-2-enoyl-ACPNAD+ oxidoreductase (A-specific) (EC 1.3.1.9), encoded by SEEE4441_RS34620. MetaNetX MNXR27724.
- 4-methyl-trans-pent-2-enoyl-ACP + H+ + NADH -> 4-methyl-pentanoyl-ACP + NAD+ in the cytosol. 4-methyl-trans-pent-2-enoyl-ACPNAD+ oxidoreductase (A-specific) (EC 1.3.1.9), encoded by SEEE4441_RS34620. MetaNetX MNXR27719.
- 6-methyl-trans-hept-2-enoyl-ACP + H+ + NADH -> 6-methyl-heptanoyl-ACP + NAD+ in the cytosol. 6-methyl-trans-hept-2-enoyl-ACPNAD+ oxidoreductase (A-specific) (EC 1.3.1.9), encoded by SEEE4441_RS34620. MetaNetX MNXR27720.
- 8-methyl-trans-non-2-enoyl-ACP + H+ + NADH -> 8-methyl-nonanoyl-ACP + NAD+ in the cytosol. 8-methyl-trans-non-2-enoyl-ACPNAD+ oxidoreductase (A-specific) (EC 1.3.1.9), encoded by SEEE4441_RS34620. MetaNetX MNXR27721.
- 2-Methylprop-2-enoyl-CoA + H2O -> (S)-3-Hydroxyisobutyryl-CoA in the cytosol. 3-hydroxyacyl-CoA dehydratase (3-hydroxyisobutyryl-CoA) (EC 4.2.1.17), encoded by SEEE4441_RS25865 or SEEE4441_RS26065. MetaNetX MNXR32870.
- 2-methylcrotonoyl-CoA(4-) + H2O <-> (2S,3S)-3-hydroxy-2-methylbutanoyl-CoA(4-) in the cytosol. 2-Methylprop-2-enoyl-CoA (2-Methylbut-2-enoyl-CoA) (EC 4.2.1.17), encoded by SEEE4441_RS25865 or SEEE4441_RS26065. MetaNetX MNXR1873.
- (2S,3S)-3-hydroxy-2-methylbutanoyl-CoA(4-) + NAD+ <-> 2-methylacetoacetyl-CoA(4-) + H+ + NADH in the cytosol. 3-hydroxyacyl-CoA dehydrogenase (2-Methylacetoacetyl-CoA) (EC 1.1.1.35), encoded by (unknown gene and (SEEE4441_RS26065 or SEEE4441_RS25865)) or (SEEE4441_RS25865 or SEEE4441_RS26065). MetaNetX MNXR2909.
- ATP + CoA + tetradecanoate (n-C14:0) -> AMP + Diphosphate + Tetradecanoyl-CoA (n-C14:0CoA) in the cytosol. Fatty-Acid- Coenzyme A Ligase (Tetradecanoate) (EC 6.2.1.3), encoded by SEEE4441_RS35195 or WP_000758418.1.
- ATP + CoA + Hexadecanoate (n-C16:0) -> AMP + Palmitoyl-CoA (n-C16:0CoA) + Diphosphate in the cytosol. C160 Fatty Acid Activation (EC 6.2.1.3), encoded by SEEE4441_RS35195 or WP_000758418.1.
- ATP + CoA + Hexadecenoate (n-C16:1) <-> AMP + Hexadecenoyl-CoA (n-C16:1CoA) + Diphosphate in the cytosol. Fatty-Acid- Coenzyme A Ligase (Hexadecenoate), encoded by SEEE4441_RS35195 or WP_000758418.1. MetaNetX MNXR99156.
- ATP + CoA + octadecanoate (n-C18:0) -> AMP + Diphosphate + Stearoyl-CoA (n-C18:0CoA) in the cytosol. C180 Fatty Acid Activation (EC 6.2.1.3), encoded by WP_000758418.1 or SEEE4441_RS35195.
- ATP + CoA + octadecenoate (n-C18:1) -> AMP + Octadecenoyl-CoA (n-C18:1CoA) + Diphosphate in the cytosol. C181 Fatty Acid Activation (EC 6.2.1.3), encoded by SEEE4441_RS35195 or WP_000758418.1.
- ATP + CoA + Fatty acid (Anteiso-C15:0) <-> fa4coa,Anteiso-C15:0 CoA Anteisopentadecanoyl-CoA + AMP + Diphosphate in the cytosol. fatty-acid--CoA ligase (ANTEISO15) (EC 6.2.1.3), encoded by WP_000758418.1 or SEEE4441_RS35195. MetaNetX MNXR27602.
- ATP + CoA + Fatty acid (Anteiso-C17:0) <-> fa12coa,Anteiso-C17:0 CoA Anteisoheptadecanoyl-CoA + AMP + Diphosphate in the cytosol. fatty-acid--CoA ligase (ANTEISO17) (EC 6.2.1.3), encoded by SEEE4441_RS35195 or WP_000758418.1. MetaNetX MNXR27605.
- ATP + CoA + Fatty acid (Iso-C14:0) <-> AMP + fa1coa,Iso-C14:0 CoA Isotetradecanoyl-CoA + Diphosphate in the cytosol. fatty-acid--CoA ligase (ISO14) (EC 6.2.1.3), encoded by WP_000758418.1 or SEEE4441_RS35195. MetaNetX MNXR27601.
- ATP + CoA + Fatty acid (Iso-C15:0) <-> AMP + fa3coa,Iso-C15:0 CoA Isopentadecanoyl-CoA + Diphosphate in the cytosol. fatty-acid--CoA ligase (ISO15) (EC 6.2.1.3), encoded by WP_000758418.1 or SEEE4441_RS35195. MetaNetX MNXR27603.
- ATP + CoA + Fatty acid (iso-C16:0) <-> AMP + fa6coa,Iso-C16:0 CoA Isohexadecanoyl-CoA + Diphosphate in the cytosol. fatty-acid--CoA ligase (ISO16) (EC 6.2.1.3), encoded by SEEE4441_RS35195 or WP_000758418.1. MetaNetX MNXR27604.
- ATP + CoA + Fatty acid (Iso-C17:0) <-> AMP + fa11coa, Iso-C17:0 CoA Isoheptadecanoyl-CoA + Diphosphate in the cytosol. fatty-acid--CoA ligase (ISO17) (EC 6.2.1.3), encoded by SEEE4441_RS35195 or WP_000758418.1. MetaNetX MNXR27606.
- Acetoacetyl-CoA + H+ + NADH <-> (S)-3-hydroxybutanoyl-CoA(4-) + NAD+ in the cytosol. 3-hydroxyacyl-CoA dehydrogenase (acetoacetyl-CoA) (EC 1.1.1.35), encoded by (unknown gene and (SEEE4441_RS25865 or SEEE4441_RS26065)) or (SEEE4441_RS25865 or SEEE4441_RS26065). MetaNetX MNXR2899.
- (S)-3-hydroxybutanoyl-CoA(4-) <-> crotonoyl-CoA(4-) + H2O in the cytosol. 3-hydroxyacyl-CoA dehydratase (3-hydroxybutanoyl-CoA) (EC 4.2.1.17), encoded by SEEE4441_RS26065 or SEEE4441_RS25865. MetaNetX MNXR1863.
- 3-Oxohexanoyl-CoA + H+ + NADH <-> (S)-3-Hydroxyhexanoyl-CoA + NAD+ in the cytosol. 3-hydroxyacyl-CoA dehydrogenase (3-oxohexanoyl-CoA) (EC 1.1.1.35), encoded by ((SEEE4441_RS25865 or SEEE4441_RS26065) and unknown gene) or (SEEE4441_RS25865 or SEEE4441_RS26065). MetaNetX MNXR2901.
- 3-Oxooctanoyl-CoA + H+ + NADH <-> (S)-3-Hydroxyoctanoyl-CoA + NAD+ in the cytosol. 3-hydroxyacyl-CoA dehydrogenase (3-oxooctanoyl-CoA) (EC 1.1.1.35), encoded by ((SEEE4441_RS26065 or SEEE4441_RS25865) and unknown gene) or (SEEE4441_RS25865 or SEEE4441_RS26065). MetaNetX MNXR2902.
- (S)-3-Hydroxyoctanoyl-CoA <-> H2O + trans-Oct-2-enoyl-CoA in the cytosol. 3-hydroxyacyl-CoA dehydratase (3-hydroxyoctanoyl-CoA) (EC 4.2.1.17), encoded by SEEE4441_RS26065 or SEEE4441_RS25865. MetaNetX MNXR1867.
- 3-Oxodecanoyl-CoA + H+ + NADH <-> (S)-3-Hydroxydecanoyl-CoA + NAD+ in the cytosol. 3-hydroxyacyl-CoA dehydrogenase (3-oxodecanoyl-CoA) (EC 1.1.1.35), encoded by (unknown gene and (SEEE4441_RS26065 or SEEE4441_RS25865)) or (SEEE4441_RS25865 or SEEE4441_RS26065). MetaNetX MNXR2903.
- (S)-3-Hydroxydecanoyl-CoA <-> trans-Dec-2-enoyl-CoA + H2O in the cytosol. 3-hydroxyacyl-CoA dehydratase (3-hydroxydecanoyl-CoA) (EC 4.2.1.17), encoded by SEEE4441_RS26065 or SEEE4441_RS25865. MetaNetX MNXR1868.
- 3-Oxododecanoyl-CoA + H+ + NADH <-> (S)-3-Hydroxydodecanoyl-CoA + NAD+ in the cytosol. 3-hydroxyacyl-CoA dehydrogenase (3-oxododecanoyl-CoA) (EC 1.1.1.35), encoded by (unknown gene and (SEEE4441_RS25865 or SEEE4441_RS26065)) or (SEEE4441_RS25865 or SEEE4441_RS26065). MetaNetX MNXR2904.
- (S)-3-Hydroxydodecanoyl-CoA <-> trans-Dodec-2-enoyl-CoA + H2O in the cytosol. 3-hydroxyacyl-CoA dehydratase (3-hydroxydodecanoyl-CoA) (EC 4.2.1.17), encoded by SEEE4441_RS26065 or SEEE4441_RS25865. MetaNetX MNXR1869.
- 3-Oxotetradecanoyl-CoA + H+ + NADH <-> (S)-3-Hydroxytetradecanoyl-CoA + NAD+ in the cytosol. 3-hydroxyacyl-CoA dehydrogenase (3-oxotetradecanoyl-CoA) (EC 1.1.1.35), encoded by ((SEEE4441_RS25865 or SEEE4441_RS26065) and unknown gene) or (SEEE4441_RS26065 or SEEE4441_RS25865). MetaNetX MNXR2905.
- (S)-3-Hydroxytetradecanoyl-CoA <-> H2O + trans-Tetradec-2-enoyl-CoA in the cytosol. 3-hydroxyacyl-CoA dehydratase (3-hydroxytetradecanoyl-CoA) (EC 4.2.1.17), encoded by SEEE4441_RS26065 or SEEE4441_RS25865. MetaNetX MNXR1870.
- 3-oxopalmitoyl-CoA(4-) + H+ + NADH <-> (S)-3-Hydroxyhexadecanoyl-CoA + NAD+ in the cytosol. 3-hydroxyacyl-CoA dehydrogenase (3-oxohexadecanoyl-CoA) (EC 1.1.1.35), encoded by (unknown gene and (SEEE4441_RS25865 or SEEE4441_RS26065)) or (SEEE4441_RS26065 or SEEE4441_RS25865). MetaNetX MNXR2906.
- (S)-3-Hydroxyhexadecanoyl-CoA <-> H2O + trans-Hexadec-2-enoyl-CoA in the cytosol. 3-hydroxyacyl-CoA dehydratase (3-hydroxyhexadecanoyl-CoA) (EC 4.2.1.17), encoded by SEEE4441_RS26065 or SEEE4441_RS25865. MetaNetX MNXR1871.
- (3S)-3-Hydroxyadipyl-CoA + NAD+ -> H+ + NADH + 3-Oxoadipyl-CoA in the cytosol. 3-hydroxyadipyl-CoA dehydrogenase (NADH) (EC 1.1.1.35), encoded by ((SEEE4441_RS25865 or SEEE4441_RS26065) and unknown gene) or (SEEE4441_RS26065 or SEEE4441_RS25865). MetaNetX MNXR60328.
- docosanoylcoa + H2O <-> CoA + Behenic acid + H+ in the cytosol. Palmitoyl Coenzyme A Hydrolase, encoded by SEEE4441_RS38320 or WP_000425484.1. MetaNetX MNXR103463.
- H2O + tetracosanoyl-CoA (n-C24:0CoA) <-> CoA + H+ + lignocerate in the cytosol. Palmitoyl Coenzyme A Hydrolase (EC 3.1.2.2), encoded by WP_000425484.1 or SEEE4441_RS38320.
- H2O + nervonyl coenzyme A <-> CoA + H+ + nervonate in the cytosol. RE3237, encoded by WP_000425484.1 or SEEE4441_RS38320. MetaNetX MNXR103843.
- 11-cis-eicosenoyl-CoA + H2O <-> Eicosenoic acid + CoA + H+ in the cytosol. RE3238, encoded by WP_000425484.1 or SEEE4441_RS38320. MetaNetX MNXR103844.
- cis-13-docosenoyl-CoA + H2O <-> CoA + docosenoic acid (C22:1) + H+ in the cytosol. RE3239, encoded by WP_000425484.1 or SEEE4441_RS38320. MetaNetX MNXR103845.

Genes: SEEE4441_RS42285, SEEE4441_RS42275, SEEE4441_RS42295, SEEE4441_RS26115, SEEE4441_RS34620, SEEE4441_RS26065, SEEE4441_RS25865, SEEE4441_RS35195, WP_000758418.1, SEEE4441_RS38320, WP_000425484.1